One subsystem of Path2Models BMID000000142530, a genome-scale metabolic model of Lactobacillus rhamnosus (strain ATCC 53103 / GG): 1 reaction and 1 gene.
The model assigns no subsystems; reactions are grouped by the KEGG pathway of their KEGG reaction, so a group may be only a fragment of its pathway. Arrows are two-way because the pipeline did not curate directions.

reaction | equation | compartment | EC | gene rule | PMID
MNXR17580_i | H2O + MNXM9339 <-> D-glucopyranuronate + MNXM9322 | intracellular | 3.2.1.31 | LRHM_0050 | -

Subsystem: Glycosaminoglycan degradation